Cardiolipin Biosynthesis CL(22:6(4Z,7Z,10Z,13Z,16Z,19Z)/16:1(9Z)/16:1(9Z)/16:1(9Z)) (SMP0237137)

Organism: Homo sapiens
Category: Metabolite Pathway / Metabolic

Description:
Cardiolipin (CL) is an important component of the inner mitochondrial membrane where it constitutes about 20% of the total lipid composition. It is essential for the optimal function of numerous enzymes that are involved in mitochondrial energy metabolism (Wikipedia). Cardiolipin biosynthesis occurs mainly in the mitochondria, but there also exists an alternative synthesis route for CDP-diacylglycerol that takes place in the endoplasmic reticulum. This second route may supplement this pathway. All membrane-localized enzymes are coloured dark green in the image. First, dihydroxyacetone phosphate (or glycerone phosphate) from glycolysis is used by the cytosolic enzyme glycerol-3-phosphate dehydrogenase [NAD(+)] to synthesize sn-glycerol 3-phosphate. Second, the mitochondrial outer membrane enzyme glycerol-3-phosphate acyltransferase esterifies an acyl-group to the sn-1 position of sn-glycerol 3-phosphate to form 1-acyl-sn-glycerol 3-phosphate (lysophosphatidic acid or LPA). Third, the enzyme 1-acyl-sn-glycerol-3-phosphate acyltransferase converts LPA into phosphatidic acid (PA or 1,2-diacyl-sn-glycerol 3-phosphate) by esterifying an acyl-group to the sn-2 position of the glycerol backbone. PA is then transferred to the inner mitochondrial membrane to continue cardiolipin synthesis. Fourth, magnesium-dependent phosphatidate cytidylyltransferase catalyzes the conversion of PA into CDP-diacylglycerol. Fifth, CDP-diacylglycerol--glycerol-3-phosphate 3-phosphatidyltransferase synthesizes phosphatidylglycerophosphate (PGP). Sixth, phosphatidylglycerophosphatase and protein-tyrosine phosphatase dephosphorylates PGP to form phosphatidylglycerol (PG). Last, cardiolipin synthase catalyzes the synthesis of cardiolipin by transferring a phosphatidyl group from a second CDP-diacylglycerol to PG. It requires a divalent metal cation cofactor.

Reactions among these elements:
1. Dihydroxyacetone phosphate + NADH => Glycerol 3-phosphate + NAD; catalyst: Glycerol-3-phosphate dehydrogenase [NAD(+)], cytoplasmic (GPD1)
2. Docosahexaenoyl-CoA + Glycerol 3-phosphate => Coenzyme A + LysoPA(22:6(4Z,7Z,10Z,13Z,16Z,19Z)/0:0); catalyst: Glycerol-3-phosphate acyltransferase (GPAM)
3. LysoPA(22:6(4Z,7Z,10Z,13Z,16Z,19Z)/0:0) + Palmitoleyl-CoA => PA(22:6(4Z,7Z,10Z,13Z,16Z,19Z)/16:1(9Z)) + Coenzyme A; catalyst: 1-Acyl-sn-glycerol-3-phosphate acyltransferase epsilon (AGPAT5)
4. Cytidine triphosphate + PA(22:6(4Z,7Z,10Z,13Z,16Z,19Z)/16:1(9Z)) => Pyrophosphate + CDP-DG(22:6(4Z,7Z,10Z,13Z,16Z,19Z)/16:1(9Z)); catalyst: Phosphatidate cytidylyltransferase 2 (CDS2)
5. CDP-DG(22:6(4Z,7Z,10Z,13Z,16Z,19Z)/16:1(9Z)) + Glycerol 3-phosphate => PGP(22:6(4Z,7Z,10Z,13Z,16Z,19Z)/16:1(9Z)) + Cytidine monophosphate; catalyst: CDP-diacylglycerol--glycerol-3-phosphate 3-phosphatidyltransferase, mitochondrial (PGS1)

Proteins:
Glycerol-3-phosphate dehydrogenase [NAD(+)], cytoplasmic (GPD1, P21695); 1-Acyl-sn-glycerol-3-phosphate acyltransferase epsilon (AGPAT5, Q9NUQ2); Phosphatidate cytidylyltransferase 2 (CDS2, O95674); CDP-diacylglycerol--glycerol-3-phosphate 3-phosphatidyltransferase, mitochondrial (PGS1, Q32NB8); Phosphatidylglycerophosphatase and protein-tyrosine phosphatase 1 (PTPMT1, Q8WUK0); Cardiolipin synthase (CRLS1, Q9UJA2); Glycerol-3-phosphate acyltransferase

Genes in the diagram:
GPAM

Metabolites:
CDP-DG(16:1(9Z)/16:1(9Z)); CDP-DG(22:6(4Z,7Z,10Z,13Z,16Z,19Z)/16:1(9Z)); Coenzyme A; Cytidine monophosphate; Cytidine triphosphate; Dihydroxyacetone phosphate; Docosahexaenoyl-CoA; Glycerol 3-phosphate; Hydrogen Ion; LysoPA(22:6(4Z,7Z,10Z,13Z,16Z,19Z)/0:0); NAD; NADH; PA(22:6(4Z,7Z,10Z,13Z,16Z,19Z)/16:1(9Z)); Palmitoleyl-CoA; PG(16:0/16:0); PGP(22:6(4Z,7Z,10Z,13Z,16Z,19Z)/16:1(9Z)); Phosphate; Pyrophosphate; Water

References:
PMID 16678169, PMID 21173190, PMID 22409430, PMID 18238778, PMID 16460752, PMID 24549054, PMID 7772607, PMID 14702039, PMID 17974005